One subsystem of Path2Models BMID000000142473, a genome-scale metabolic model of Amycolatopsis mediterranei S699: 14 reactions and 18 genes.
The model assigns no subsystems; reactions are grouped by the KEGG pathway of their KEGG reaction, so a group may be only a fragment of its pathway. Arrows are two-way because the pipeline did not curate directions.

1. 4-imidazolone-5-propanoate amidohydrolase, EC 3.5.2.7
   H(+) + H2O + 4-Imidazolone-5-propanoate <=> H(+) + N-formimidoyl-L-glutamate(1-)  (intracellular)
   Genes: AMES_1261

2. 4,5-Dihydro-4-oxo-5-imidazolepropanoate hydro-lyase, EC 4.2.1.49
   H(+) + 4-Imidazolone-5-propanoate <=> H(+) + H2O + trans-urocanate  (intracellular)
   Genes: AMES_1258

3. L-histidine ammonia-lyase (urocanate-forming), EC 4.3.1.3
   NH4(+) + trans-urocanate <=> L-histidine zwitterion  (intracellular)
   Genes: AMES_1257 or AMES_2436

4. L-histidinal:NAD+ oxidoreductase, EC 1.1.1.23
   H2O + L-histidinal + NAD(+) <=> 2 H(+) + NADH(2-) + L-histidine zwitterion  (intracellular)
   Genes: AMES_2227

5. L-Histidinol:NAD+ oxidoreductase, EC 1.1.1.23
   H(+) + NADH(2-) + L-histidinal <=> L-histidinol(1+) + NAD(+)  (intracellular)
   Genes: AMES_2227

6. L-Histidinol-phosphate phosphohydrolase, EC 3.1.3.15
   L-histidinol(1+) + phosphate <=> L-histidinol phosphate(1-) + H2O  (intracellular)
   Genes: AMES_0975 or AMES_4556

7. 5-Amino-2-oxopentanoate:2-oxoglutarate aminotransferase, EC 2.6.1.9
   3-(imidazol-4-yl)-2-oxopropyl phosphate(2-) + L-glutamate <=> L-histidinol phosphate(1-) + 2-oxoglutarate  (intracellular)
   Genes: AMES_0267 or AMES_2228 or AMES_6943

8. N-Methylhistamine:oxygen oxidoreductase (deaminating) (copper-containing), EC 1.4.3.4
   H2O + N(tele)-methylhistaminium + dioxygen <=> NH4(+) + hydrogen peroxide + 1-methylimidazole-4-acetaldehyde  (intracellular)
   Genes: AMES_3442

9. 1-(5-phospho-D-ribosyl)-ATP:diphosphate phospho-alpha-D-ribosyl-transferase, EC 2.4.2.17
   ATP + 5-phosphoribosyl diphosphate <=> diphosphate(3-) + 1-(5-phospho-D-ribosyl)-ATP  (intracellular)
   Genes: AMES_4855

10. Phosphoribosyl-ATP pyrophosphohydrolase, EC 3.6.1.31
   H(+) + diphosphate(3-) + 1-(5-phosphoribosyl)-5'-AMP <=> 1-(5-phospho-D-ribosyl)-ATP + H2O  (intracellular)
   Genes: AMES_4856

11. D-erythro-1-(Imidazol-4-yl)glycerol 3-phosphate hydro-lyase, EC 4.2.1.19
   3-(imidazol-4-yl)-2-oxopropyl phosphate(2-) + H2O <=> D-erythro-1-(imidazol-4-yl)glycerol 3-phosphate(2-)  (intracellular)
   Genes: AMES_2230

12. R04558, EC 2.4.2.-, 4.1.3.-
   H(+) + D-erythro-1-(imidazol-4-yl)glycerol 3-phosphate(2-) + 5-amino-1-(5-phospho-D-ribosyl)imidazole-4-carboxamide(2-) + L-glutamate <=> 5-[(5-phospho-1-deoxy-D-ribulos-1-ylimino)methylamino]-1-(5-phospho-D-ribosyl)imidazole-4-carboxamide + L-glutamine zwitterion  (intracellular)
   Genes: AMES_2256 or AMES_2243

13. N-(5'-Phospho-D-ribosylformimino)-5-amino-1- (5''-phospho-D-ribosyl)-4-imidazolecarboxamide ketol-isomerase, EC 5.3.1.16
   1-(5-phospho-D-ribosyl)-5-[(5-phospho-D-ribosylamino)methylideneamino]imidazole-4-carboxamide(4-) <=> 5-[(5-phospho-1-deoxy-D-ribulos-1-ylimino)methylamino]-1-(5-phospho-D-ribosyl)imidazole-4-carboxamide  (intracellular)
   Genes: AMES_2245

14. 1-(5-phospho-D-ribosyl)-AMP 1,6-hydrolase, EC 3.5.4.19
   1-(5-phospho-D-ribosyl)-5-[(5-phospho-D-ribosylamino)methylideneamino]imidazole-4-carboxamide(4-) <=> 1-(5-phosphoribosyl)-5'-AMP + H2O  (intracellular)
   Genes: AMES_2258

Subsystem: Histidine metabolism